Cysteine Biosynthesis (SMP0398069)

Organism: Escherichia coli IAI39
Category: Metabolite Pathway / Metabolic

Summary:
The pathway of cysteine biosynthesis is a two-step conversion starting from L-serine and yielding L-cysteine. L-serine biosynthesis is shown for context. L-cysteine can also be synthesized from sulfate derivatives. The process through L-serine involves a serine acetyltransferase that produces a O-acetylserine which reacts together with hydrogen sulfide through a cysteine synthase complex in order to produce L-cysteine and acetic acid. Hydrogen sulfide is produced from a sulfate. Sulfate reacts with sulfate adenylyltransferase to produce adenosine phosphosulfate. This compound in turn is phosphorylated through a adenylyl-sulfate kinase into a phosphoadenosine phosphosulfate which in turn reacts with a phosphoadenosine phosphosulfate reductase to produce a sulfite. The sulfite reacts with a sulfite reductase to produce the hydrogen sulfide. This pathway shows the second step of cysteine biosynthesis (at genetic level). Both cysteine synthase isozymes undergo the positive control by the cysteine-responsive transcription factor CysB. Only cysteine synthase A (CysK) forms a complex with serine acetyltransferase and it is the only cysteine synthase that is required for cell viability with cysteine-free medium. Cysteine synthases may also work as the sulfur scavenging systemfor sulfur starvation by taking sulfur off of L-cysteine.

References:
PMID 3017965, PMID 9278503, PMID 16738553, PMID 3518706, PMID 8706854, PMID 8905232, PMID 2997734, PMID 7610040, PMID 3309158, PMID 2108679, PMID 8041620, PMID 2188958, PMID 9205837, PMID 3062311, PMID 3290198, PMID 2550423, PMID 2670946, PMID 1316900